Reactions with no subsystem in an organism or community that the file does not name (part 432 of 494)
Subsystem of ME_matrix_GlcAer_WT (opencobra/cobratoolbox), a genome-scale metabolic model of an organism or community that the file does not name. It holds 61636 reactions.

- 8 RF1_mono + 8 RF3_mono.GDP + 8 Rrf_mono + rib_70_elo2_b2040_8_cplx <-> tl_term_b2040_8_rib_cplx. tl_term_b2040_8_rib1, no gene assigned.
- 8 GTP C10H12N5O14P3 + 16 H2O + tl_term_b2040_8_rib_cplx -> 8 EF-G.GDP + 8 EF-Tu.GDP + 8 RF1_mono_inact + 8 RF3_mono.GDP_inact + 8 Rrf_mono_inact + 8 b2040 [aa] + b2040_mRNA_2 + 8 GDP C10H12N5O11P2 + 24 H+ + 8 ile1_tRNA + 24 Phosphate + 8 rib_70. tl_term_b2040_8_rib2, no gene assigned.
- 8 RF2_mono + 8 RF3_mono.GDP + 8 Rrf_mono + rib_70_elo2_b2040_8_cplx <-> tl_term_b2040_8_rib_cplx2. tl_term_b2040_8_rib_RF2_1, no gene assigned.
- 8 GTP C10H12N5O14P3 + 16 H2O + tl_term_b2040_8_rib_cplx2 -> 8 EF-G.GDP + 8 EF-Tu.GDP + 8 RF2_mono_inact + 8 RF3_mono.GDP_inact + 8 Rrf_mono_inact + 8 b2040 [aa] + b2040_mRNA_2 + 8 GDP C10H12N5O11P2 + 24 H+ + 8 ile1_tRNA + 24 Phosphate + 8 rib_70. tl_term_b2040_8_rib_RF2_2, no gene assigned.
- 10 RF1_mono + 10 RF3_mono.GDP + 10 Rrf_mono + rib_70_elo2_b2041_10_cplx <-> tl_term_b2041_10_rib_cplx. tl_term_b2041_10_rib1, no gene assigned.
- 10 GTP C10H12N5O14P3 + 20 H2O + tl_term_b2041_10_rib_cplx -> 10 EF-G.GDP + 10 EF-Tu.GDP + 10 RF1_mono_inact + 10 RF3_mono.GDP_inact + 10 Rrf_mono_inact + 10 b2041 [aa] + b2041_mRNA_2 + 10 GDP C10H12N5O11P2 + 10 gln1_tRNA + 30 H+ + 30 Phosphate + 10 rib_70. tl_term_b2041_10_rib2, no gene assigned.
- b2041_mRNA_2 -> b2041_mRNA_1 + b2041_min_slack + b2041_max_slack. b2041_CONV2, no gene assigned.
- 10 RF2_mono + 10 RF3_mono.GDP + 10 Rrf_mono + rib_70_elo2_b2041_10_cplx <-> tl_term_b2041_10_rib_cplx2. tl_term_b2041_10_rib_RF2_1, no gene assigned.
- 10 GTP C10H12N5O14P3 + 20 H2O + tl_term_b2041_10_rib_cplx2 -> 10 EF-G.GDP + 10 EF-Tu.GDP + 10 RF2_mono_inact + 10 RF3_mono.GDP_inact + 10 Rrf_mono_inact + 10 b2041 [aa] + b2041_mRNA_2 + 10 GDP C10H12N5O11P2 + 10 gln1_tRNA + 30 H+ + 30 Phosphate + 10 rib_70. tl_term_b2041_10_rib_RF2_2, no gene assigned.
- RF1_mono + RF3_mono.GDP + Rrf_mono + rib_70_elo2_b2041_1_cplx <-> tl_term_b2041_1_rib_cplx. tl_term_b2041_1_rib1, no gene assigned.
- GTP C10H12N5O14P3 + 2 H2O + tl_term_b2041_1_rib_cplx -> EF-G.GDP + EF-Tu.GDP + RF1_mono_inact + RF3_mono.GDP_inact + Rrf_mono_inact + b2041 [aa] + b2041_mRNA_2 + GDP C10H12N5O11P2 + gln1_tRNA + 3 H+ + 3 Phosphate + rib_70. tl_term_b2041_1_rib2, no gene assigned.
- RF2_mono + RF3_mono.GDP + Rrf_mono + rib_70_elo2_b2041_1_cplx <-> tl_term_b2041_1_rib_cplx2. tl_term_b2041_1_rib_RF2_1, no gene assigned.
- GTP C10H12N5O14P3 + 2 H2O + tl_term_b2041_1_rib_cplx2 -> EF-G.GDP + EF-Tu.GDP + RF2_mono_inact + RF3_mono.GDP_inact + Rrf_mono_inact + b2041 [aa] + b2041_mRNA_2 + GDP C10H12N5O11P2 + gln1_tRNA + 3 H+ + 3 Phosphate + rib_70. tl_term_b2041_1_rib_RF2_2, no gene assigned.
- 21 RF1_mono + 21 RF3_mono.GDP + 21 Rrf_mono + rib_70_elo2_b2041_21_cplx <-> tl_term_b2041_21_rib_cplx. tl_term_b2041_21_rib1, no gene assigned.
- 21 GTP C10H12N5O14P3 + 42 H2O + tl_term_b2041_21_rib_cplx -> 21 EF-G.GDP + 21 EF-Tu.GDP + 21 RF1_mono_inact + 21 RF3_mono.GDP_inact + 21 Rrf_mono_inact + 21 b2041 [aa] + b2041_mRNA_2 + 21 GDP C10H12N5O11P2 + 21 gln1_tRNA + 63 H+ + 63 Phosphate + 21 rib_70. tl_term_b2041_21_rib2, no gene assigned.
- 21 RF2_mono + 21 RF3_mono.GDP + 21 Rrf_mono + rib_70_elo2_b2041_21_cplx <-> tl_term_b2041_21_rib_cplx2. tl_term_b2041_21_rib_RF2_1, no gene assigned.
- 21 GTP C10H12N5O14P3 + 42 H2O + tl_term_b2041_21_rib_cplx2 -> 21 EF-G.GDP + 21 EF-Tu.GDP + 21 RF2_mono_inact + 21 RF3_mono.GDP_inact + 21 Rrf_mono_inact + 21 b2041 [aa] + b2041_mRNA_2 + 21 GDP C10H12N5O11P2 + 21 gln1_tRNA + 63 H+ + 63 Phosphate + 21 rib_70. tl_term_b2041_21_rib_RF2_2, no gene assigned.
- 13 RF2_mono + 13 RF3_mono.GDP + 13 Rrf_mono + rib_70_elo2_b2043_13_cplx <-> tl_term_b2043_13_rib_cplx. tl_term_b2043_13_rib1, no gene assigned.
- 13 GTP C10H12N5O14P3 + 26 H2O + tl_term_b2043_13_rib_cplx -> 13 EF-G.GDP + 13 EF-Tu.GDP + 13 RF2_mono_inact + 13 RF3_mono.GDP_inact + 13 Rrf_mono_inact + 13 b2043 [aa] + b2043_mRNA_2 + 13 GDP C10H12N5O11P2 + 13 glu1_tRNA + 39 H+ + 39 Phosphate + 13 rib_70. tl_term_b2043_13_rib2, no gene assigned.
- b2043_mRNA_2 -> b2043_mRNA_1 + b2043_min_slack + b2043_max_slack. b2043_CONV2, no gene assigned.
- RF2_mono + RF3_mono.GDP + Rrf_mono + rib_70_elo2_b2043_1_cplx <-> tl_term_b2043_1_rib_cplx. tl_term_b2043_1_rib1, no gene assigned.
- GTP C10H12N5O14P3 + 2 H2O + tl_term_b2043_1_rib_cplx -> EF-G.GDP + EF-Tu.GDP + RF2_mono_inact + RF3_mono.GDP_inact + Rrf_mono_inact + b2043 [aa] + b2043_mRNA_2 + GDP C10H12N5O11P2 + glu1_tRNA + 3 H+ + 3 Phosphate + rib_70. tl_term_b2043_1_rib2, no gene assigned.
- 27 RF2_mono + 27 RF3_mono.GDP + 27 Rrf_mono + rib_70_elo2_b2043_27_cplx <-> tl_term_b2043_27_rib_cplx. tl_term_b2043_27_rib1, no gene assigned.
- 27 GTP C10H12N5O14P3 + 54 H2O + tl_term_b2043_27_rib_cplx -> 27 EF-G.GDP + 27 EF-Tu.GDP + 27 RF2_mono_inact + 27 RF3_mono.GDP_inact + 27 Rrf_mono_inact + 27 b2043 [aa] + b2043_mRNA_2 + 27 GDP C10H12N5O11P2 + 27 glu1_tRNA + 81 H+ + 81 Phosphate + 27 rib_70. tl_term_b2043_27_rib2, no gene assigned.
- 11 RF2_mono + 11 RF3_mono.GDP + 11 Rrf_mono + rib_70_elo2_b2044_11_cplx <-> tl_term_b2044_11_rib_cplx. tl_term_b2044_11_rib1, no gene assigned.
- 11 GTP C10H12N5O14P3 + 22 H2O + tl_term_b2044_11_rib_cplx -> 11 EF-G.GDP + 11 EF-Tu.GDP + 11 RF2_mono_inact + 11 RF3_mono.GDP_inact + 11 Rrf_mono_inact + 11 b2044 [aa] + b2044_mRNA_2 + 11 GDP C10H12N5O11P2 + 33 H+ + 11 leuZ_tRNA + 33 Phosphate + 11 rib_70. tl_term_b2044_11_rib2, no gene assigned.
- b2044_mRNA_2 -> b2044_mRNA_1 + b2044_min_slack + b2044_max_slack. b2044_CONV2, no gene assigned.
- RF2_mono + RF3_mono.GDP + Rrf_mono + rib_70_elo2_b2044_1_cplx <-> tl_term_b2044_1_rib_cplx. tl_term_b2044_1_rib1, no gene assigned.
- GTP C10H12N5O14P3 + 2 H2O + tl_term_b2044_1_rib_cplx -> EF-G.GDP + EF-Tu.GDP + RF2_mono_inact + RF3_mono.GDP_inact + Rrf_mono_inact + b2044 [aa] + b2044_mRNA_2 + GDP C10H12N5O11P2 + 3 H+ + leuZ_tRNA + 3 Phosphate + rib_70. tl_term_b2044_1_rib2, no gene assigned.
- 23 RF2_mono + 23 RF3_mono.GDP + 23 Rrf_mono + rib_70_elo2_b2044_23_cplx <-> tl_term_b2044_23_rib_cplx. tl_term_b2044_23_rib1, no gene assigned.
- 23 GTP C10H12N5O14P3 + 46 H2O + tl_term_b2044_23_rib_cplx -> 23 EF-G.GDP + 23 EF-Tu.GDP + 23 RF2_mono_inact + 23 RF3_mono.GDP_inact + 23 Rrf_mono_inact + 23 b2044 [aa] + b2044_mRNA_2 + 23 GDP C10H12N5O11P2 + 69 H+ + 23 leuZ_tRNA + 69 Phosphate + 23 rib_70. tl_term_b2044_23_rib2, no gene assigned.
- 12 RF1_mono + 12 RF3_mono.GDP + 12 Rrf_mono + rib_70_elo2_b2045_12_cplx <-> tl_term_b2045_12_rib_cplx. tl_term_b2045_12_rib1, no gene assigned.
- 12 GTP C10H12N5O14P3 + 24 H2O + tl_term_b2045_12_rib_cplx -> 12 EF-G.GDP + 12 EF-Tu.GDP + 12 RF1_mono_inact + 12 RF3_mono.GDP_inact + 12 Rrf_mono_inact + 12 b2045 [aa] + b2045_mRNA_2 + 12 GDP C10H12N5O11P2 + 36 H+ + 12 lys1_tRNA + 36 Phosphate + 12 rib_70. tl_term_b2045_12_rib2, no gene assigned.
- b2045_mRNA_2 -> b2045_mRNA_1 + b2045_min_slack + b2045_max_slack. b2045_CONV2, no gene assigned.
- RF1_mono + RF3_mono.GDP + Rrf_mono + rib_70_elo2_b2045_1_cplx <-> tl_term_b2045_1_rib_cplx. tl_term_b2045_1_rib1, no gene assigned.
- GTP C10H12N5O14P3 + 2 H2O + tl_term_b2045_1_rib_cplx -> EF-G.GDP + EF-Tu.GDP + RF1_mono_inact + RF3_mono.GDP_inact + Rrf_mono_inact + b2045 [aa] + b2045_mRNA_2 + GDP C10H12N5O11P2 + 3 H+ + lys1_tRNA + 3 Phosphate + rib_70. tl_term_b2045_1_rib2, no gene assigned.
- 25 RF1_mono + 25 RF3_mono.GDP + 25 Rrf_mono + rib_70_elo2_b2045_25_cplx <-> tl_term_b2045_25_rib_cplx. tl_term_b2045_25_rib1, no gene assigned.
- 25 GTP C10H12N5O14P3 + 50 H2O + tl_term_b2045_25_rib_cplx -> 25 EF-G.GDP + 25 EF-Tu.GDP + 25 RF1_mono_inact + 25 RF3_mono.GDP_inact + 25 Rrf_mono_inact + 25 b2045 [aa] + b2045_mRNA_2 + 25 GDP C10H12N5O11P2 + 75 H+ + 25 lys1_tRNA + 75 Phosphate + 25 rib_70. tl_term_b2045_25_rib2, no gene assigned.
- 14 RF1_mono + 14 RF3_mono.GDP + 14 Rrf_mono + rib_70_elo2_b2046_14_cplx <-> tl_term_b2046_14_rib_cplx. tl_term_b2046_14_rib1, no gene assigned.
- 14 GTP C10H12N5O14P3 + 28 H2O + tl_term_b2046_14_rib_cplx -> 14 EF-G.GDP + 14 EF-Tu.GDP + 14 RF1_mono_inact + 14 RF3_mono.GDP_inact + 14 Rrf_mono_inact + 14 b2046 [aa] + b2046_mRNA_2 + 14 GDP C10H12N5O11P2 + 14 glyU_tRNA + 42 H+ + 42 Phosphate + 14 rib_70. tl_term_b2046_14_rib2, no gene assigned.
- b2046_mRNA_2 -> b2046_mRNA_1 + b2046_min_slack + b2046_max_slack. b2046_CONV2, no gene assigned.
- RF1_mono + RF3_mono.GDP + Rrf_mono + rib_70_elo2_b2046_1_cplx <-> tl_term_b2046_1_rib_cplx. tl_term_b2046_1_rib1, no gene assigned.
- GTP C10H12N5O14P3 + 2 H2O + tl_term_b2046_1_rib_cplx -> EF-G.GDP + EF-Tu.GDP + RF1_mono_inact + RF3_mono.GDP_inact + Rrf_mono_inact + b2046 [aa] + b2046_mRNA_2 + GDP C10H12N5O11P2 + glyU_tRNA + 3 H+ + 3 Phosphate + rib_70. tl_term_b2046_1_rib2, no gene assigned.
- 28 RF1_mono + 28 RF3_mono.GDP + 28 Rrf_mono + rib_70_elo2_b2046_28_cplx <-> tl_term_b2046_28_rib_cplx. tl_term_b2046_28_rib1, no gene assigned.
- 28 GTP C10H12N5O14P3 + 56 H2O + tl_term_b2046_28_rib_cplx -> 28 EF-G.GDP + 28 EF-Tu.GDP + 28 RF1_mono_inact + 28 RF3_mono.GDP_inact + 28 Rrf_mono_inact + 28 b2046 [aa] + b2046_mRNA_2 + 28 GDP C10H12N5O11P2 + 28 glyU_tRNA + 84 H+ + 84 Phosphate + 28 rib_70. tl_term_b2046_28_rib2, no gene assigned.
- 13 RF1_mono + 13 RF3_mono.GDP + 13 Rrf_mono + rib_70_elo2_b2047_13_cplx <-> tl_term_b2047_13_rib_cplx. tl_term_b2047_13_rib1, no gene assigned.
- 13 GTP C10H12N5O14P3 + 26 H2O + tl_term_b2047_13_rib_cplx -> 13 EF-G.GDP + 13 EF-Tu.GDP + 13 RF1_mono_inact + 13 RF3_mono.GDP_inact + 13 Rrf_mono_inact + 13 b2047 [aa] + b2047_mRNA_2 + 13 GDP C10H12N5O11P2 + 39 H+ + 39 Phosphate + 13 rib_70 + 13 tyr1_tRNA. tl_term_b2047_13_rib2, no gene assigned.
- b2047_mRNA_2 -> b2047_mRNA_1 + b2047_min_slack + b2047_max_slack. b2047_CONV2, no gene assigned.
- RF1_mono + RF3_mono.GDP + Rrf_mono + rib_70_elo2_b2047_1_cplx <-> tl_term_b2047_1_rib_cplx. tl_term_b2047_1_rib1, no gene assigned.
- GTP C10H12N5O14P3 + 2 H2O + tl_term_b2047_1_rib_cplx -> EF-G.GDP + EF-Tu.GDP + RF1_mono_inact + RF3_mono.GDP_inact + Rrf_mono_inact + b2047 [aa] + b2047_mRNA_2 + GDP C10H12N5O11P2 + 3 H+ + 3 Phosphate + rib_70 + tyr1_tRNA. tl_term_b2047_1_rib2, no gene assigned.
- 27 RF1_mono + 27 RF3_mono.GDP + 27 Rrf_mono + rib_70_elo2_b2047_27_cplx <-> tl_term_b2047_27_rib_cplx. tl_term_b2047_27_rib1, no gene assigned.
- 27 GTP C10H12N5O14P3 + 54 H2O + tl_term_b2047_27_rib_cplx -> 27 EF-G.GDP + 27 EF-Tu.GDP + 27 RF1_mono_inact + 27 RF3_mono.GDP_inact + 27 Rrf_mono_inact + 27 b2047 [aa] + b2047_mRNA_2 + 27 GDP C10H12N5O11P2 + 81 H+ + 81 Phosphate + 27 rib_70 + 27 tyr1_tRNA. tl_term_b2047_27_rib2, no gene assigned.
- 13 RF1_mono + 13 RF3_mono.GDP + 13 Rrf_mono + rib_70_elo2_b2048_13_cplx <-> tl_term_b2048_13_rib_cplx. tl_term_b2048_13_rib1, no gene assigned.
- 13 GTP C10H12N5O14P3 + 26 H2O + tl_term_b2048_13_rib_cplx -> 13 EF-G.GDP + 13 EF-Tu.GDP + 13 RF1_mono_inact + 13 RF3_mono.GDP_inact + 13 Rrf_mono_inact + 13 b2048 [aa] + b2048_mRNA_2 + 13 GDP C10H12N5O11P2 + 13 glu1_tRNA + 39 H+ + 39 Phosphate + 13 rib_70. tl_term_b2048_13_rib2, no gene assigned.
- b2048_mRNA_2 -> b2048_mRNA_1 + b2048_min_slack + b2048_max_slack. b2048_CONV2, no gene assigned.
- 13 RF2_mono + 13 RF3_mono.GDP + 13 Rrf_mono + rib_70_elo2_b2048_13_cplx <-> tl_term_b2048_13_rib_cplx2. tl_term_b2048_13_rib_RF2_1, no gene assigned.
- 13 GTP C10H12N5O14P3 + 26 H2O + tl_term_b2048_13_rib_cplx2 -> 13 EF-G.GDP + 13 EF-Tu.GDP + 13 RF2_mono_inact + 13 RF3_mono.GDP_inact + 13 Rrf_mono_inact + 13 b2048 [aa] + b2048_mRNA_2 + 13 GDP C10H12N5O11P2 + 13 glu1_tRNA + 39 H+ + 39 Phosphate + 13 rib_70. tl_term_b2048_13_rib_RF2_2, no gene assigned.
- RF1_mono + RF3_mono.GDP + Rrf_mono + rib_70_elo2_b2048_1_cplx <-> tl_term_b2048_1_rib_cplx. tl_term_b2048_1_rib1, no gene assigned.
- GTP C10H12N5O14P3 + 2 H2O + tl_term_b2048_1_rib_cplx -> EF-G.GDP + EF-Tu.GDP + RF1_mono_inact + RF3_mono.GDP_inact + Rrf_mono_inact + b2048 [aa] + b2048_mRNA_2 + GDP C10H12N5O11P2 + glu1_tRNA + 3 H+ + 3 Phosphate + rib_70. tl_term_b2048_1_rib2, no gene assigned.
- RF2_mono + RF3_mono.GDP + Rrf_mono + rib_70_elo2_b2048_1_cplx <-> tl_term_b2048_1_rib_cplx2. tl_term_b2048_1_rib_RF2_1, no gene assigned.
- GTP C10H12N5O14P3 + 2 H2O + tl_term_b2048_1_rib_cplx2 -> EF-G.GDP + EF-Tu.GDP + RF2_mono_inact + RF3_mono.GDP_inact + Rrf_mono_inact + b2048 [aa] + b2048_mRNA_2 + GDP C10H12N5O11P2 + glu1_tRNA + 3 H+ + 3 Phosphate + rib_70. tl_term_b2048_1_rib_RF2_2, no gene assigned.
- 26 RF1_mono + 26 RF3_mono.GDP + 26 Rrf_mono + rib_70_elo2_b2048_26_cplx <-> tl_term_b2048_26_rib_cplx. tl_term_b2048_26_rib1, no gene assigned.
- 26 GTP C10H12N5O14P3 + 52 H2O + tl_term_b2048_26_rib_cplx -> 26 EF-G.GDP + 26 EF-Tu.GDP + 26 RF1_mono_inact + 26 RF3_mono.GDP_inact + 26 Rrf_mono_inact + 26 b2048 [aa] + b2048_mRNA_2 + 26 GDP C10H12N5O11P2 + 26 glu1_tRNA + 78 H+ + 78 Phosphate + 26 rib_70. tl_term_b2048_26_rib2, no gene assigned.
- 26 RF2_mono + 26 RF3_mono.GDP + 26 Rrf_mono + rib_70_elo2_b2048_26_cplx <-> tl_term_b2048_26_rib_cplx2. tl_term_b2048_26_rib_RF2_1, no gene assigned.
- 26 GTP C10H12N5O14P3 + 52 H2O + tl_term_b2048_26_rib_cplx2 -> 26 EF-G.GDP + 26 EF-Tu.GDP + 26 RF2_mono_inact + 26 RF3_mono.GDP_inact + 26 Rrf_mono_inact + 26 b2048 [aa] + b2048_mRNA_2 + 26 GDP C10H12N5O11P2 + 26 glu1_tRNA + 78 H+ + 78 Phosphate + 26 rib_70. tl_term_b2048_26_rib_RF2_2, no gene assigned.
- 14 RF1_mono + 14 RF3_mono.GDP + 14 Rrf_mono + rib_70_elo2_b2049_14_cplx <-> tl_term_b2049_14_rib_cplx. tl_term_b2049_14_rib1, no gene assigned.
- 14 GTP C10H12N5O14P3 + 28 H2O + tl_term_b2049_14_rib_cplx -> 14 EF-G.GDP + 14 EF-Tu.GDP + 14 RF1_mono_inact + 14 RF3_mono.GDP_inact + 14 Rrf_mono_inact + 14 b2049 [aa] + b2049_mRNA_2 + 14 GDP C10H12N5O11P2 + 42 H+ + 42 Phosphate + 14 rib_70 + 14 val1_tRNA. tl_term_b2049_14_rib2, no gene assigned.
- b2049_mRNA_2 -> b2049_mRNA_1 + b2049_min_slack + b2049_max_slack. b2049_CONV2, no gene assigned.
- 14 RF2_mono + 14 RF3_mono.GDP + 14 Rrf_mono + rib_70_elo2_b2049_14_cplx <-> tl_term_b2049_14_rib_cplx2. tl_term_b2049_14_rib_RF2_1, no gene assigned.
- 14 GTP C10H12N5O14P3 + 28 H2O + tl_term_b2049_14_rib_cplx2 -> 14 EF-G.GDP + 14 EF-Tu.GDP + 14 RF2_mono_inact + 14 RF3_mono.GDP_inact + 14 Rrf_mono_inact + 14 b2049 [aa] + b2049_mRNA_2 + 14 GDP C10H12N5O11P2 + 42 H+ + 42 Phosphate + 14 rib_70 + 14 val1_tRNA. tl_term_b2049_14_rib_RF2_2, no gene assigned.
- RF1_mono + RF3_mono.GDP + Rrf_mono + rib_70_elo2_b2049_1_cplx <-> tl_term_b2049_1_rib_cplx. tl_term_b2049_1_rib1, no gene assigned.
- GTP C10H12N5O14P3 + 2 H2O + tl_term_b2049_1_rib_cplx -> EF-G.GDP + EF-Tu.GDP + RF1_mono_inact + RF3_mono.GDP_inact + Rrf_mono_inact + b2049 [aa] + b2049_mRNA_2 + GDP C10H12N5O11P2 + 3 H+ + 3 Phosphate + rib_70 + val1_tRNA. tl_term_b2049_1_rib2, no gene assigned.
- RF2_mono + RF3_mono.GDP + Rrf_mono + rib_70_elo2_b2049_1_cplx <-> tl_term_b2049_1_rib_cplx2. tl_term_b2049_1_rib_RF2_1, no gene assigned.
- GTP C10H12N5O14P3 + 2 H2O + tl_term_b2049_1_rib_cplx2 -> EF-G.GDP + EF-Tu.GDP + RF2_mono_inact + RF3_mono.GDP_inact + Rrf_mono_inact + b2049 [aa] + b2049_mRNA_2 + GDP C10H12N5O11P2 + 3 H+ + 3 Phosphate + rib_70 + val1_tRNA. tl_term_b2049_1_rib_RF2_2, no gene assigned.
- 28 RF1_mono + 28 RF3_mono.GDP + 28 Rrf_mono + rib_70_elo2_b2049_28_cplx <-> tl_term_b2049_28_rib_cplx. tl_term_b2049_28_rib1, no gene assigned.
- 28 GTP C10H12N5O14P3 + 56 H2O + tl_term_b2049_28_rib_cplx -> 28 EF-G.GDP + 28 EF-Tu.GDP + 28 RF1_mono_inact + 28 RF3_mono.GDP_inact + 28 Rrf_mono_inact + 28 b2049 [aa] + b2049_mRNA_2 + 28 GDP C10H12N5O11P2 + 84 H+ + 84 Phosphate + 28 rib_70 + 28 val1_tRNA. tl_term_b2049_28_rib2, no gene assigned.
- 28 RF2_mono + 28 RF3_mono.GDP + 28 Rrf_mono + rib_70_elo2_b2049_28_cplx <-> tl_term_b2049_28_rib_cplx2. tl_term_b2049_28_rib_RF2_1, no gene assigned.
- 28 GTP C10H12N5O14P3 + 56 H2O + tl_term_b2049_28_rib_cplx2 -> 28 EF-G.GDP + 28 EF-Tu.GDP + 28 RF2_mono_inact + 28 RF3_mono.GDP_inact + 28 Rrf_mono_inact + 28 b2049 [aa] + b2049_mRNA_2 + 28 GDP C10H12N5O11P2 + 84 H+ + 84 Phosphate + 28 rib_70 + 28 val1_tRNA. tl_term_b2049_28_rib_RF2_2, no gene assigned.
- 11 RF1_mono + 11 RF3_mono.GDP + 11 Rrf_mono + rib_70_elo2_b2050_11_cplx <-> tl_term_b2050_11_rib_cplx. tl_term_b2050_11_rib1, no gene assigned.
- 11 GTP C10H12N5O14P3 + 22 H2O + tl_term_b2050_11_rib_cplx -> 11 EF-G.GDP + 11 EF-Tu.GDP + 11 RF1_mono_inact + 11 RF3_mono.GDP_inact + 11 Rrf_mono_inact + 11 b2050 [aa] + b2050_mRNA_2 + 11 GDP C10H12N5O11P2 + 11 glyT_tRNA + 33 H+ + 33 Phosphate + 11 rib_70. tl_term_b2050_11_rib2, no gene assigned.
- b2050_mRNA_2 -> b2050_mRNA_1 + b2050_min_slack + b2050_max_slack. b2050_CONV2, no gene assigned.
- 11 RF2_mono + 11 RF3_mono.GDP + 11 Rrf_mono + rib_70_elo2_b2050_11_cplx <-> tl_term_b2050_11_rib_cplx2. tl_term_b2050_11_rib_RF2_1, no gene assigned.
- 11 GTP C10H12N5O14P3 + 22 H2O + tl_term_b2050_11_rib_cplx2 -> 11 EF-G.GDP + 11 EF-Tu.GDP + 11 RF2_mono_inact + 11 RF3_mono.GDP_inact + 11 Rrf_mono_inact + 11 b2050 [aa] + b2050_mRNA_2 + 11 GDP C10H12N5O11P2 + 11 glyT_tRNA + 33 H+ + 33 Phosphate + 11 rib_70. tl_term_b2050_11_rib_RF2_2, no gene assigned.
- RF1_mono + RF3_mono.GDP + Rrf_mono + rib_70_elo2_b2050_1_cplx <-> tl_term_b2050_1_rib_cplx. tl_term_b2050_1_rib1, no gene assigned.
- GTP C10H12N5O14P3 + 2 H2O + tl_term_b2050_1_rib_cplx -> EF-G.GDP + EF-Tu.GDP + RF1_mono_inact + RF3_mono.GDP_inact + Rrf_mono_inact + b2050 [aa] + b2050_mRNA_2 + GDP C10H12N5O11P2 + glyT_tRNA + 3 H+ + 3 Phosphate + rib_70. tl_term_b2050_1_rib2, no gene assigned.
- RF2_mono + RF3_mono.GDP + Rrf_mono + rib_70_elo2_b2050_1_cplx <-> tl_term_b2050_1_rib_cplx2. tl_term_b2050_1_rib_RF2_1, no gene assigned.
- GTP C10H12N5O14P3 + 2 H2O + tl_term_b2050_1_rib_cplx2 -> EF-G.GDP + EF-Tu.GDP + RF2_mono_inact + RF3_mono.GDP_inact + Rrf_mono_inact + b2050 [aa] + b2050_mRNA_2 + GDP C10H12N5O11P2 + glyT_tRNA + 3 H+ + 3 Phosphate + rib_70. tl_term_b2050_1_rib_RF2_2, no gene assigned.
- 23 RF1_mono + 23 RF3_mono.GDP + 23 Rrf_mono + rib_70_elo2_b2050_23_cplx <-> tl_term_b2050_23_rib_cplx. tl_term_b2050_23_rib1, no gene assigned.
- 23 GTP C10H12N5O14P3 + 46 H2O + tl_term_b2050_23_rib_cplx -> 23 EF-G.GDP + 23 EF-Tu.GDP + 23 RF1_mono_inact + 23 RF3_mono.GDP_inact + 23 Rrf_mono_inact + 23 b2050 [aa] + b2050_mRNA_2 + 23 GDP C10H12N5O11P2 + 23 glyT_tRNA + 69 H+ + 69 Phosphate + 23 rib_70. tl_term_b2050_23_rib2, no gene assigned.
- 23 RF2_mono + 23 RF3_mono.GDP + 23 Rrf_mono + rib_70_elo2_b2050_23_cplx <-> tl_term_b2050_23_rib_cplx2. tl_term_b2050_23_rib_RF2_1, no gene assigned.
- 23 GTP C10H12N5O14P3 + 46 H2O + tl_term_b2050_23_rib_cplx2 -> 23 EF-G.GDP + 23 EF-Tu.GDP + 23 RF2_mono_inact + 23 RF3_mono.GDP_inact + 23 Rrf_mono_inact + 23 b2050 [aa] + b2050_mRNA_2 + 23 GDP C10H12N5O11P2 + 23 glyT_tRNA + 69 H+ + 69 Phosphate + 23 rib_70. tl_term_b2050_23_rib_RF2_2, no gene assigned.
- RF1_mono + RF3_mono.GDP + Rrf_mono + rib_70_elo2_b2051_1_cplx <-> tl_term_b2051_1_rib_cplx. tl_term_b2051_1_rib1, no gene assigned.
- GTP C10H12N5O14P3 + 2 H2O + tl_term_b2051_1_rib_cplx -> EF-G.GDP + EF-Tu.GDP + RF1_mono_inact + RF3_mono.GDP_inact + Rrf_mono_inact + b2051 [aa] + b2051_mRNA_2 + GDP C10H12N5O11P2 + 3 H+ + leuZ_tRNA + 3 Phosphate + rib_70. tl_term_b2051_1_rib2, no gene assigned.
- b2051_mRNA_2 -> b2051_mRNA_1 + b2051_min_slack + b2051_max_slack. b2051_CONV2, no gene assigned.
- 4 RF1_mono + 4 RF3_mono.GDP + 4 Rrf_mono + rib_70_elo2_b2051_4_cplx <-> tl_term_b2051_4_rib_cplx. tl_term_b2051_4_rib1, no gene assigned.
- 4 GTP C10H12N5O14P3 + 8 H2O + tl_term_b2051_4_rib_cplx -> 4 EF-G.GDP + 4 EF-Tu.GDP + 4 RF1_mono_inact + 4 RF3_mono.GDP_inact + 4 Rrf_mono_inact + 4 b2051 [aa] + b2051_mRNA_2 + 4 GDP C10H12N5O11P2 + 12 H+ + 4 leuZ_tRNA + 12 Phosphate + 4 rib_70. tl_term_b2051_4_rib2, no gene assigned.
- 9 RF1_mono + 9 RF3_mono.GDP + 9 Rrf_mono + rib_70_elo2_b2051_9_cplx <-> tl_term_b2051_9_rib_cplx. tl_term_b2051_9_rib1, no gene assigned.
- 9 GTP C10H12N5O14P3 + 18 H2O + tl_term_b2051_9_rib_cplx -> 9 EF-G.GDP + 9 EF-Tu.GDP + 9 RF1_mono_inact + 9 RF3_mono.GDP_inact + 9 Rrf_mono_inact + 9 b2051 [aa] + b2051_mRNA_2 + 9 GDP C10H12N5O11P2 + 27 H+ + 9 leuZ_tRNA + 27 Phosphate + 9 rib_70. tl_term_b2051_9_rib2, no gene assigned.
- 18 RF1_mono + 18 RF3_mono.GDP + 18 Rrf_mono + rib_70_elo2_b2052_18_cplx <-> tl_term_b2052_18_rib_cplx. tl_term_b2052_18_rib1, no gene assigned.
- 18 GTP C10H12N5O14P3 + 36 H2O + tl_term_b2052_18_rib_cplx -> 18 EF-G.GDP + 18 EF-Tu.GDP + 18 RF1_mono_inact + 18 RF3_mono.GDP_inact + 18 Rrf_mono_inact + 18 b2052 [aa] + b2052_mRNA_2 + 18 GDP C10H12N5O11P2 + 18 glyU_tRNA + 54 H+ + 54 Phosphate + 18 rib_70. tl_term_b2052_18_rib2, no gene assigned.
- b2052_mRNA_2 -> b2052_mRNA_1 + b2052_min_slack + b2052_max_slack. b2052_CONV2, no gene assigned.
- 18 RF2_mono + 18 RF3_mono.GDP + 18 Rrf_mono + rib_70_elo2_b2052_18_cplx <-> tl_term_b2052_18_rib_cplx2. tl_term_b2052_18_rib_RF2_1, no gene assigned.
- 18 GTP C10H12N5O14P3 + 36 H2O + tl_term_b2052_18_rib_cplx2 -> 18 EF-G.GDP + 18 EF-Tu.GDP + 18 RF2_mono_inact + 18 RF3_mono.GDP_inact + 18 Rrf_mono_inact + 18 b2052 [aa] + b2052_mRNA_2 + 18 GDP C10H12N5O11P2 + 18 glyU_tRNA + 54 H+ + 54 Phosphate + 18 rib_70. tl_term_b2052_18_rib_RF2_2, no gene assigned.
- RF1_mono + RF3_mono.GDP + Rrf_mono + rib_70_elo2_b2052_1_cplx <-> tl_term_b2052_1_rib_cplx. tl_term_b2052_1_rib1, no gene assigned.
- GTP C10H12N5O14P3 + 2 H2O + tl_term_b2052_1_rib_cplx -> EF-G.GDP + EF-Tu.GDP + RF1_mono_inact + RF3_mono.GDP_inact + Rrf_mono_inact + b2052 [aa] + b2052_mRNA_2 + GDP C10H12N5O11P2 + glyU_tRNA + 3 H+ + 3 Phosphate + rib_70. tl_term_b2052_1_rib2, no gene assigned.
- RF2_mono + RF3_mono.GDP + Rrf_mono + rib_70_elo2_b2052_1_cplx <-> tl_term_b2052_1_rib_cplx2. tl_term_b2052_1_rib_RF2_1, no gene assigned.
- GTP C10H12N5O14P3 + 2 H2O + tl_term_b2052_1_rib_cplx2 -> EF-G.GDP + EF-Tu.GDP + RF2_mono_inact + RF3_mono.GDP_inact + Rrf_mono_inact + b2052 [aa] + b2052_mRNA_2 + GDP C10H12N5O11P2 + glyU_tRNA + 3 H+ + 3 Phosphate + rib_70. tl_term_b2052_1_rib_RF2_2, no gene assigned.
- 9 RF1_mono + 9 RF3_mono.GDP + 9 Rrf_mono + rib_70_elo2_b2052_9_cplx <-> tl_term_b2052_9_rib_cplx. tl_term_b2052_9_rib1, no gene assigned.
- 9 GTP C10H12N5O14P3 + 18 H2O + tl_term_b2052_9_rib_cplx -> 9 EF-G.GDP + 9 EF-Tu.GDP + 9 RF1_mono_inact + 9 RF3_mono.GDP_inact + 9 Rrf_mono_inact + 9 b2052 [aa] + b2052_mRNA_2 + 9 GDP C10H12N5O11P2 + 9 glyU_tRNA + 27 H+ + 27 Phosphate + 9 rib_70. tl_term_b2052_9_rib2, no gene assigned.
- 9 RF2_mono + 9 RF3_mono.GDP + 9 Rrf_mono + rib_70_elo2_b2052_9_cplx <-> tl_term_b2052_9_rib_cplx2. tl_term_b2052_9_rib_RF2_1, no gene assigned.
- 9 GTP C10H12N5O14P3 + 18 H2O + tl_term_b2052_9_rib_cplx2 -> 9 EF-G.GDP + 9 EF-Tu.GDP + 9 RF2_mono_inact + 9 RF3_mono.GDP_inact + 9 Rrf_mono_inact + 9 b2052 [aa] + b2052_mRNA_2 + 9 GDP C10H12N5O11P2 + 9 glyU_tRNA + 27 H+ + 27 Phosphate + 9 rib_70. tl_term_b2052_9_rib_RF2_2, no gene assigned.
- 10 RF1_mono + 10 RF3_mono.GDP + 10 Rrf_mono + rib_70_elo2_b2053_10_cplx <-> tl_term_b2053_10_rib_cplx. tl_term_b2053_10_rib1, no gene assigned.
- 10 GTP C10H12N5O14P3 + 20 H2O + tl_term_b2053_10_rib_cplx -> 10 EF-G.GDP + 10 EF-Tu.GDP + 10 RF1_mono_inact + 10 RF3_mono.GDP_inact + 10 Rrf_mono_inact + 10 b2053 [aa] + b2053_mRNA_2 + 10 GDP C10H12N5O11P2 + 30 H+ + 30 Phosphate + 10 rib_70 + 10 serT_tRNA. tl_term_b2053_10_rib2, no gene assigned.
- b2053_mRNA_2 -> b2053_mRNA_1 + b2053_min_slack + b2053_max_slack. b2053_CONV2, no gene assigned.
- 10 RF2_mono + 10 RF3_mono.GDP + 10 Rrf_mono + rib_70_elo2_b2053_10_cplx <-> tl_term_b2053_10_rib_cplx2. tl_term_b2053_10_rib_RF2_1, no gene assigned.
- 10 GTP C10H12N5O14P3 + 20 H2O + tl_term_b2053_10_rib_cplx2 -> 10 EF-G.GDP + 10 EF-Tu.GDP + 10 RF2_mono_inact + 10 RF3_mono.GDP_inact + 10 Rrf_mono_inact + 10 b2053 [aa] + b2053_mRNA_2 + 10 GDP C10H12N5O11P2 + 30 H+ + 30 Phosphate + 10 rib_70 + 10 serT_tRNA. tl_term_b2053_10_rib_RF2_2, no gene assigned.
- RF1_mono + RF3_mono.GDP + Rrf_mono + rib_70_elo2_b2053_1_cplx <-> tl_term_b2053_1_rib_cplx. tl_term_b2053_1_rib1, no gene assigned.
- GTP C10H12N5O14P3 + 2 H2O + tl_term_b2053_1_rib_cplx -> EF-G.GDP + EF-Tu.GDP + RF1_mono_inact + RF3_mono.GDP_inact + Rrf_mono_inact + b2053 [aa] + b2053_mRNA_2 + GDP C10H12N5O11P2 + 3 H+ + 3 Phosphate + rib_70 + serT_tRNA. tl_term_b2053_1_rib2, no gene assigned.
- RF2_mono + RF3_mono.GDP + Rrf_mono + rib_70_elo2_b2053_1_cplx <-> tl_term_b2053_1_rib_cplx2. tl_term_b2053_1_rib_RF2_1, no gene assigned.
- GTP C10H12N5O14P3 + 2 H2O + tl_term_b2053_1_rib_cplx2 -> EF-G.GDP + EF-Tu.GDP + RF2_mono_inact + RF3_mono.GDP_inact + Rrf_mono_inact + b2053 [aa] + b2053_mRNA_2 + GDP C10H12N5O11P2 + 3 H+ + 3 Phosphate + rib_70 + serT_tRNA. tl_term_b2053_1_rib_RF2_2, no gene assigned.
- 21 RF1_mono + 21 RF3_mono.GDP + 21 Rrf_mono + rib_70_elo2_b2053_21_cplx <-> tl_term_b2053_21_rib_cplx. tl_term_b2053_21_rib1, no gene assigned.
- 21 GTP C10H12N5O14P3 + 42 H2O + tl_term_b2053_21_rib_cplx -> 21 EF-G.GDP + 21 EF-Tu.GDP + 21 RF1_mono_inact + 21 RF3_mono.GDP_inact + 21 Rrf_mono_inact + 21 b2053 [aa] + b2053_mRNA_2 + 21 GDP C10H12N5O11P2 + 63 H+ + 63 Phosphate + 21 rib_70 + 21 serT_tRNA. tl_term_b2053_21_rib2, no gene assigned.
- 21 RF2_mono + 21 RF3_mono.GDP + 21 Rrf_mono + rib_70_elo2_b2053_21_cplx <-> tl_term_b2053_21_rib_cplx2. tl_term_b2053_21_rib_RF2_1, no gene assigned.
- 21 GTP C10H12N5O14P3 + 42 H2O + tl_term_b2053_21_rib_cplx2 -> 21 EF-G.GDP + 21 EF-Tu.GDP + 21 RF2_mono_inact + 21 RF3_mono.GDP_inact + 21 Rrf_mono_inact + 21 b2053 [aa] + b2053_mRNA_2 + 21 GDP C10H12N5O11P2 + 63 H+ + 63 Phosphate + 21 rib_70 + 21 serT_tRNA. tl_term_b2053_21_rib_RF2_2, no gene assigned.
- 10 RF1_mono + 10 RF3_mono.GDP + 10 Rrf_mono + rib_70_elo2_b2054_10_cplx <-> tl_term_b2054_10_rib_cplx. tl_term_b2054_10_rib1, no gene assigned.
- 10 GTP C10H12N5O14P3 + 20 H2O + tl_term_b2054_10_rib_cplx -> 10 EF-G.GDP + 10 EF-Tu.GDP + 10 RF1_mono_inact + 10 RF3_mono.GDP_inact + 10 Rrf_mono_inact + 10 b2054 [aa] + b2054_mRNA_2 + 10 GDP C10H12N5O11P2 + 10 glu1_tRNA + 30 H+ + 30 Phosphate + 10 rib_70. tl_term_b2054_10_rib2, no gene assigned.
- b2054_mRNA_2 -> b2054_mRNA_1 + b2054_min_slack + b2054_max_slack. b2054_CONV2, no gene assigned.
- 10 RF2_mono + 10 RF3_mono.GDP + 10 Rrf_mono + rib_70_elo2_b2054_10_cplx <-> tl_term_b2054_10_rib_cplx2. tl_term_b2054_10_rib_RF2_1, no gene assigned.
- 10 GTP C10H12N5O14P3 + 20 H2O + tl_term_b2054_10_rib_cplx2 -> 10 EF-G.GDP + 10 EF-Tu.GDP + 10 RF2_mono_inact + 10 RF3_mono.GDP_inact + 10 Rrf_mono_inact + 10 b2054 [aa] + b2054_mRNA_2 + 10 GDP C10H12N5O11P2 + 10 glu1_tRNA + 30 H+ + 30 Phosphate + 10 rib_70. tl_term_b2054_10_rib_RF2_2, no gene assigned.
- RF1_mono + RF3_mono.GDP + Rrf_mono + rib_70_elo2_b2054_1_cplx <-> tl_term_b2054_1_rib_cplx. tl_term_b2054_1_rib1, no gene assigned.
- GTP C10H12N5O14P3 + 2 H2O + tl_term_b2054_1_rib_cplx -> EF-G.GDP + EF-Tu.GDP + RF1_mono_inact + RF3_mono.GDP_inact + Rrf_mono_inact + b2054 [aa] + b2054_mRNA_2 + GDP C10H12N5O11P2 + glu1_tRNA + 3 H+ + 3 Phosphate + rib_70. tl_term_b2054_1_rib2, no gene assigned.
- RF2_mono + RF3_mono.GDP + Rrf_mono + rib_70_elo2_b2054_1_cplx <-> tl_term_b2054_1_rib_cplx2. tl_term_b2054_1_rib_RF2_1, no gene assigned.
- GTP C10H12N5O14P3 + 2 H2O + tl_term_b2054_1_rib_cplx2 -> EF-G.GDP + EF-Tu.GDP + RF2_mono_inact + RF3_mono.GDP_inact + Rrf_mono_inact + b2054 [aa] + b2054_mRNA_2 + GDP C10H12N5O11P2 + glu1_tRNA + 3 H+ + 3 Phosphate + rib_70. tl_term_b2054_1_rib_RF2_2, no gene assigned.
- 5 RF1_mono + 5 RF3_mono.GDP + 5 Rrf_mono + rib_70_elo2_b2054_5_cplx <-> tl_term_b2054_5_rib_cplx. tl_term_b2054_5_rib1, no gene assigned.
- 5 GTP C10H12N5O14P3 + 10 H2O + tl_term_b2054_5_rib_cplx -> 5 EF-G.GDP + 5 EF-Tu.GDP + 5 RF1_mono_inact + 5 RF3_mono.GDP_inact + 5 Rrf_mono_inact + 5 b2054 [aa] + b2054_mRNA_2 + 5 GDP C10H12N5O11P2 + 5 glu1_tRNA + 15 H+ + 15 Phosphate + 5 rib_70. tl_term_b2054_5_rib2, no gene assigned.
- 5 RF2_mono + 5 RF3_mono.GDP + 5 Rrf_mono + rib_70_elo2_b2054_5_cplx <-> tl_term_b2054_5_rib_cplx2. tl_term_b2054_5_rib_RF2_1, no gene assigned.
- 5 GTP C10H12N5O14P3 + 10 H2O + tl_term_b2054_5_rib_cplx2 -> 5 EF-G.GDP + 5 EF-Tu.GDP + 5 RF2_mono_inact + 5 RF3_mono.GDP_inact + 5 Rrf_mono_inact + 5 b2054 [aa] + b2054_mRNA_2 + 5 GDP C10H12N5O11P2 + 5 glu1_tRNA + 15 H+ + 15 Phosphate + 5 rib_70. tl_term_b2054_5_rib_RF2_2, no gene assigned.
- 14 RF1_mono + 14 RF3_mono.GDP + 14 Rrf_mono + rib_70_elo2_b2055_14_cplx <-> tl_term_b2055_14_rib_cplx. tl_term_b2055_14_rib1, no gene assigned.
- 14 GTP C10H12N5O14P3 + 28 H2O + tl_term_b2055_14_rib_cplx -> 14 EF-G.GDP + 14 EF-Tu.GDP + 14 RF1_mono_inact + 14 RF3_mono.GDP_inact + 14 Rrf_mono_inact + 14 b2055 [aa] + b2055_mRNA_2 + 14 GDP C10H12N5O11P2 + 42 H+ + 42 Phosphate + 14 rib_70 + 14 val2_tRNA. tl_term_b2055_14_rib2, no gene assigned.
- b2055_mRNA_2 -> b2055_mRNA_1 + b2055_min_slack + b2055_max_slack. b2055_CONV2, no gene assigned.
- RF1_mono + RF3_mono.GDP + Rrf_mono + rib_70_elo2_b2055_1_cplx <-> tl_term_b2055_1_rib_cplx. tl_term_b2055_1_rib1, no gene assigned.
- GTP C10H12N5O14P3 + 2 H2O + tl_term_b2055_1_rib_cplx -> EF-G.GDP + EF-Tu.GDP + RF1_mono_inact + RF3_mono.GDP_inact + Rrf_mono_inact + b2055 [aa] + b2055_mRNA_2 + GDP C10H12N5O11P2 + 3 H+ + 3 Phosphate + rib_70 + val2_tRNA. tl_term_b2055_1_rib2, no gene assigned.
- 7 RF1_mono + 7 RF3_mono.GDP + 7 Rrf_mono + rib_70_elo2_b2055_7_cplx <-> tl_term_b2055_7_rib_cplx. tl_term_b2055_7_rib1, no gene assigned.
- 7 GTP C10H12N5O14P3 + 14 H2O + tl_term_b2055_7_rib_cplx -> 7 EF-G.GDP + 7 EF-Tu.GDP + 7 RF1_mono_inact + 7 RF3_mono.GDP_inact + 7 Rrf_mono_inact + 7 b2055 [aa] + b2055_mRNA_2 + 7 GDP C10H12N5O11P2 + 21 H+ + 21 Phosphate + 7 rib_70 + 7 val2_tRNA. tl_term_b2055_7_rib2, no gene assigned.
- 11 RF1_mono + 11 RF3_mono.GDP + 11 Rrf_mono + rib_70_elo2_b2056_11_cplx <-> tl_term_b2056_11_rib_cplx. tl_term_b2056_11_rib1, no gene assigned.
- 11 GTP C10H12N5O14P3 + 22 H2O + tl_term_b2056_11_rib_cplx -> 11 EF-G.GDP + 11 EF-Tu.GDP + 11 RF1_mono_inact + 11 RF3_mono.GDP_inact + 11 Rrf_mono_inact + 11 argW_tRNA + 11 b2056 [aa] + b2056_mRNA_2 + 11 GDP C10H12N5O11P2 + 33 H+ + 33 Phosphate + 11 rib_70. tl_term_b2056_11_rib2, no gene assigned.
- b2056_mRNA_2 -> b2056_mRNA_1 + b2056_min_slack + b2056_max_slack. b2056_CONV2, no gene assigned.
- 11 RF2_mono + 11 RF3_mono.GDP + 11 Rrf_mono + rib_70_elo2_b2056_11_cplx <-> tl_term_b2056_11_rib_cplx2. tl_term_b2056_11_rib_RF2_1, no gene assigned.
- 11 GTP C10H12N5O14P3 + 22 H2O + tl_term_b2056_11_rib_cplx2 -> 11 EF-G.GDP + 11 EF-Tu.GDP + 11 RF2_mono_inact + 11 RF3_mono.GDP_inact + 11 Rrf_mono_inact + 11 argW_tRNA + 11 b2056 [aa] + b2056_mRNA_2 + 11 GDP C10H12N5O11P2 + 33 H+ + 33 Phosphate + 11 rib_70. tl_term_b2056_11_rib_RF2_2, no gene assigned.
- RF1_mono + RF3_mono.GDP + Rrf_mono + rib_70_elo2_b2056_1_cplx <-> tl_term_b2056_1_rib_cplx. tl_term_b2056_1_rib1, no gene assigned.
- GTP C10H12N5O14P3 + 2 H2O + tl_term_b2056_1_rib_cplx -> EF-G.GDP + EF-Tu.GDP + RF1_mono_inact + RF3_mono.GDP_inact + Rrf_mono_inact + argW_tRNA + b2056 [aa] + b2056_mRNA_2 + GDP C10H12N5O11P2 + 3 H+ + 3 Phosphate + rib_70. tl_term_b2056_1_rib2, no gene assigned.
- RF2_mono + RF3_mono.GDP + Rrf_mono + rib_70_elo2_b2056_1_cplx <-> tl_term_b2056_1_rib_cplx2. tl_term_b2056_1_rib_RF2_1, no gene assigned.
- GTP C10H12N5O14P3 + 2 H2O + tl_term_b2056_1_rib_cplx2 -> EF-G.GDP + EF-Tu.GDP + RF2_mono_inact + RF3_mono.GDP_inact + Rrf_mono_inact + argW_tRNA + b2056 [aa] + b2056_mRNA_2 + GDP C10H12N5O11P2 + 3 H+ + 3 Phosphate + rib_70. tl_term_b2056_1_rib_RF2_2, no gene assigned.
- 23 RF1_mono + 23 RF3_mono.GDP + 23 Rrf_mono + rib_70_elo2_b2056_23_cplx <-> tl_term_b2056_23_rib_cplx. tl_term_b2056_23_rib1, no gene assigned.
- 23 GTP C10H12N5O14P3 + 46 H2O + tl_term_b2056_23_rib_cplx -> 23 EF-G.GDP + 23 EF-Tu.GDP + 23 RF1_mono_inact + 23 RF3_mono.GDP_inact + 23 Rrf_mono_inact + 23 argW_tRNA + 23 b2056 [aa] + b2056_mRNA_2 + 23 GDP C10H12N5O11P2 + 69 H+ + 69 Phosphate + 23 rib_70. tl_term_b2056_23_rib2, no gene assigned.
- 23 RF2_mono + 23 RF3_mono.GDP + 23 Rrf_mono + rib_70_elo2_b2056_23_cplx <-> tl_term_b2056_23_rib_cplx2. tl_term_b2056_23_rib_RF2_1, no gene assigned.
- 23 GTP C10H12N5O14P3 + 46 H2O + tl_term_b2056_23_rib_cplx2 -> 23 EF-G.GDP + 23 EF-Tu.GDP + 23 RF2_mono_inact + 23 RF3_mono.GDP_inact + 23 Rrf_mono_inact + 23 argW_tRNA + 23 b2056 [aa] + b2056_mRNA_2 + 23 GDP C10H12N5O11P2 + 69 H+ + 69 Phosphate + 23 rib_70. tl_term_b2056_23_rib_RF2_2, no gene assigned.
- 11 RF1_mono + 11 RF3_mono.GDP + 11 Rrf_mono + rib_70_elo2_b2065_11_cplx <-> tl_term_b2065_11_rib_cplx. tl_term_b2065_11_rib1, no gene assigned.
- 11 GTP C10H12N5O14P3 + 22 H2O + tl_term_b2065_11_rib_cplx -> 11 EF-G.GDP + 11 EF-Tu.GDP + 11 RF1_mono_inact + 11 RF3_mono.GDP_inact + 11 Rrf_mono_inact + 11 asp1_tRNA + 11 b2065 [aa] + b2065_mRNA_2 + 11 GDP C10H12N5O11P2 + 33 H+ + 33 Phosphate + 11 rib_70. tl_term_b2065_11_rib2, no gene assigned.
- b2065_mRNA_2 -> b2065_mRNA_1 + b2065_min_slack + b2065_max_slack. b2065_CONV2, no gene assigned.
- 11 RF2_mono + 11 RF3_mono.GDP + 11 Rrf_mono + rib_70_elo2_b2065_11_cplx <-> tl_term_b2065_11_rib_cplx2. tl_term_b2065_11_rib_RF2_1, no gene assigned.
- 11 GTP C10H12N5O14P3 + 22 H2O + tl_term_b2065_11_rib_cplx2 -> 11 EF-G.GDP + 11 EF-Tu.GDP + 11 RF2_mono_inact + 11 RF3_mono.GDP_inact + 11 Rrf_mono_inact + 11 asp1_tRNA + 11 b2065 [aa] + b2065_mRNA_2 + 11 GDP C10H12N5O11P2 + 33 H+ + 33 Phosphate + 11 rib_70. tl_term_b2065_11_rib_RF2_2, no gene assigned.
- RF1_mono + RF3_mono.GDP + Rrf_mono + rib_70_elo2_b2065_1_cplx <-> tl_term_b2065_1_rib_cplx. tl_term_b2065_1_rib1, no gene assigned.
- GTP C10H12N5O14P3 + 2 H2O + tl_term_b2065_1_rib_cplx -> EF-G.GDP + EF-Tu.GDP + RF1_mono_inact + RF3_mono.GDP_inact + Rrf_mono_inact + asp1_tRNA + b2065 [aa] + b2065_mRNA_2 + GDP C10H12N5O11P2 + 3 H+ + 3 Phosphate + rib_70. tl_term_b2065_1_rib2, no gene assigned.
- RF2_mono + RF3_mono.GDP + Rrf_mono + rib_70_elo2_b2065_1_cplx <-> tl_term_b2065_1_rib_cplx2. tl_term_b2065_1_rib_RF2_1, no gene assigned.
- GTP C10H12N5O14P3 + 2 H2O + tl_term_b2065_1_rib_cplx2 -> EF-G.GDP + EF-Tu.GDP + RF2_mono_inact + RF3_mono.GDP_inact + Rrf_mono_inact + asp1_tRNA + b2065 [aa] + b2065_mRNA_2 + GDP C10H12N5O11P2 + 3 H+ + 3 Phosphate + rib_70. tl_term_b2065_1_rib_RF2_2, no gene assigned.
- 5 RF1_mono + 5 RF3_mono.GDP + 5 Rrf_mono + rib_70_elo2_b2065_5_cplx <-> tl_term_b2065_5_rib_cplx. tl_term_b2065_5_rib1, no gene assigned.
- 5 GTP C10H12N5O14P3 + 10 H2O + tl_term_b2065_5_rib_cplx -> 5 EF-G.GDP + 5 EF-Tu.GDP + 5 RF1_mono_inact + 5 RF3_mono.GDP_inact + 5 Rrf_mono_inact + 5 asp1_tRNA + 5 b2065 [aa] + b2065_mRNA_2 + 5 GDP C10H12N5O11P2 + 15 H+ + 15 Phosphate + 5 rib_70. tl_term_b2065_5_rib2, no gene assigned.
- 5 RF2_mono + 5 RF3_mono.GDP + 5 Rrf_mono + rib_70_elo2_b2065_5_cplx <-> tl_term_b2065_5_rib_cplx2. tl_term_b2065_5_rib_RF2_1, no gene assigned.
- 5 GTP C10H12N5O14P3 + 10 H2O + tl_term_b2065_5_rib_cplx2 -> 5 EF-G.GDP + 5 EF-Tu.GDP + 5 RF2_mono_inact + 5 RF3_mono.GDP_inact + 5 Rrf_mono_inact + 5 asp1_tRNA + 5 b2065 [aa] + b2065_mRNA_2 + 5 GDP C10H12N5O11P2 + 15 H+ + 15 Phosphate + 5 rib_70. tl_term_b2065_5_rib_RF2_2, no gene assigned.
- 12 RF1_mono + 12 RF3_mono.GDP + 12 Rrf_mono + rib_70_elo2_b2066_12_cplx <-> tl_term_b2066_12_rib_cplx. tl_term_b2066_12_rib1, no gene assigned.
- 12 GTP C10H12N5O14P3 + 24 H2O + tl_term_b2066_12_rib_cplx -> 12 EF-G.GDP + 12 EF-Tu.GDP + 12 RF1_mono_inact + 12 RF3_mono.GDP_inact + 12 Rrf_mono_inact + 12 b2066 [aa] + b2066_mRNA_2 + 12 GDP C10H12N5O11P2 + 12 glu1_tRNA + 36 H+ + 36 Phosphate + 12 rib_70. tl_term_b2066_12_rib2, no gene assigned.
- b2066_mRNA_2 -> b2066_mRNA_1 + b2066_min_slack + b2066_max_slack. b2066_CONV2, no gene assigned.
- 12 RF2_mono + 12 RF3_mono.GDP + 12 Rrf_mono + rib_70_elo2_b2066_12_cplx <-> tl_term_b2066_12_rib_cplx2. tl_term_b2066_12_rib_RF2_1, no gene assigned.
- 12 GTP C10H12N5O14P3 + 24 H2O + tl_term_b2066_12_rib_cplx2 -> 12 EF-G.GDP + 12 EF-Tu.GDP + 12 RF2_mono_inact + 12 RF3_mono.GDP_inact + 12 Rrf_mono_inact + 12 b2066 [aa] + b2066_mRNA_2 + 12 GDP C10H12N5O11P2 + 12 glu1_tRNA + 36 H+ + 36 Phosphate + 12 rib_70. tl_term_b2066_12_rib_RF2_2, no gene assigned.
- RF1_mono + RF3_mono.GDP + Rrf_mono + rib_70_elo2_b2066_1_cplx <-> tl_term_b2066_1_rib_cplx. tl_term_b2066_1_rib1, no gene assigned.
- GTP C10H12N5O14P3 + 2 H2O + tl_term_b2066_1_rib_cplx -> EF-G.GDP + EF-Tu.GDP + RF1_mono_inact + RF3_mono.GDP_inact + Rrf_mono_inact + b2066 [aa] + b2066_mRNA_2 + GDP C10H12N5O11P2 + glu1_tRNA + 3 H+ + 3 Phosphate + rib_70. tl_term_b2066_1_rib2, no gene assigned.
- RF2_mono + RF3_mono.GDP + Rrf_mono + rib_70_elo2_b2066_1_cplx <-> tl_term_b2066_1_rib_cplx2. tl_term_b2066_1_rib_RF2_1, no gene assigned.
- GTP C10H12N5O14P3 + 2 H2O + tl_term_b2066_1_rib_cplx2 -> EF-G.GDP + EF-Tu.GDP + RF2_mono_inact + RF3_mono.GDP_inact + Rrf_mono_inact + b2066 [aa] + b2066_mRNA_2 + GDP C10H12N5O11P2 + glu1_tRNA + 3 H+ + 3 Phosphate + rib_70. tl_term_b2066_1_rib_RF2_2, no gene assigned.
- 6 RF1_mono + 6 RF3_mono.GDP + 6 Rrf_mono + rib_70_elo2_b2066_6_cplx <-> tl_term_b2066_6_rib_cplx. tl_term_b2066_6_rib1, no gene assigned.
- 6 GTP C10H12N5O14P3 + 12 H2O + tl_term_b2066_6_rib_cplx -> 6 EF-G.GDP + 6 EF-Tu.GDP + 6 RF1_mono_inact + 6 RF3_mono.GDP_inact + 6 Rrf_mono_inact + 6 b2066 [aa] + b2066_mRNA_2 + 6 GDP C10H12N5O11P2 + 6 glu1_tRNA + 18 H+ + 18 Phosphate + 6 rib_70. tl_term_b2066_6_rib2, no gene assigned.
- 6 RF2_mono + 6 RF3_mono.GDP + 6 Rrf_mono + rib_70_elo2_b2066_6_cplx <-> tl_term_b2066_6_rib_cplx2. tl_term_b2066_6_rib_RF2_1, no gene assigned.
- 6 GTP C10H12N5O14P3 + 12 H2O + tl_term_b2066_6_rib_cplx2 -> 6 EF-G.GDP + 6 EF-Tu.GDP + 6 RF2_mono_inact + 6 RF3_mono.GDP_inact + 6 Rrf_mono_inact + 6 b2066 [aa] + b2066_mRNA_2 + 6 GDP C10H12N5O11P2 + 6 glu1_tRNA + 18 H+ + 18 Phosphate + 6 rib_70. tl_term_b2066_6_rib_RF2_2, no gene assigned.
- 10 RF1_mono + 10 RF3_mono.GDP + 10 Rrf_mono + rib_70_elo2_b2091_10_cplx <-> tl_term_b2091_10_rib_cplx. tl_term_b2091_10_rib1, no gene assigned.